2-Oxocarboxylic acid metabolism - Mytilus californianus (California mussel)
KEGG pathway mcaf01210
Organism: Mytilus californianus (California mussel) (Eukaryotes > Animals > other Protostomes > Mollusks)
Genes are placed on KEGG's reference pathway by orthology. The organism may not use every step.
Class: Pathway map

[Citrate cycle, first carbon oxidation, oxaloacetate => 2-oxoglutarate (module M00010, complete in this genome)]
Step 1: Oxaloacetate + Acetyl-CoA => Citrate. Citrate + CoA <=> Acetyl-CoA + H2O + Oxaloacetate (R00351, EC 2.3.3.1). Catalysed by citrate synthase: 127730479.
Step 2: Citrate => Isocitrate. Citrate <=> cis-Aconitate + H2O (R01325, EC 4.2.1.3). Catalysed by aconitate hydratase: 127709347, 127721822. Then: Isocitrate <=> cis-Aconitate + H2O (R01900, EC 4.2.1.3). Catalysed by aconitate hydratase: 127709347, 127721822. Alternatively: Citrate <=> Isocitrate (R01324, EC 4.2.1.3). Catalysed by aconitate hydratase: 127709347, 127721822.
Step 3: Isocitrate => 2-Oxoglutarate. Isocitrate + NADP+ <=> Oxalosuccinate + NADPH + H+ (R01899, EC 1.1.1.42). Catalysed by isocitrate dehydrogenase: 127704620, 127723310. Then: Oxalosuccinate <=> 2-Oxoglutarate + CO2 (R00268, EC 1.1.1.42). Catalysed by isocitrate dehydrogenase: 127704620, 127723310. Alternatively: Isocitrate + NADP+ <=> 2-Oxoglutarate + CO2 + NADPH + H+ (R00267, EC 1.1.1.42). Catalysed by isocitrate dehydrogenase: 127704620, 127723310. Alternatively: Isocitrate + NAD+ <=> 2-Oxoglutarate + CO2 + NADH + H+ (R00709, EC 1.1.1.41). Catalysed by isocitrate dehydrogenase (NAD+): 127727197, 127728106, 127734550.

[Further reactions]
  3-Methyl-2-oxobutanoic acid <=> L-Valine. L-Valine + 2-Oxoglutarate <=> 3-Methyl-2-oxobutanoic acid + L-Glutamate (R01214, EC 2.6.1.42). Catalysed by branched-chain amino acid aminotransferase: 127707003.
  (S)-3-Methyl-2-oxopentanoic acid <=> L-Isoleucine. L-Isoleucine + 2-Oxoglutarate <=> (S)-3-Methyl-2-oxopentanoic acid + L-Glutamate (R02199, EC 2.6.1.42). Catalysed by branched-chain amino acid aminotransferase: 127707003.
  N-Acetylornithine => L-Ornithine. N-Acetylornithine + H2O <=> Acetate + L-Ornithine (R00669, EC 3.5.1.14). Catalysed by aminoacylase: 127710566.
  2-Oxoglutarate <=> L-Glutamate. L-Alanine + 2-Oxoglutarate <=> Pyruvate + L-Glutamate (R00258, EC 2.6.1.2). Catalysed by alanine transaminase: 127702579, 127731169.
  Links 2-Oxoglutarate + L-Phenylalanine and L-Glutamate + Phenylpyruvate. L-Phenylalanine + 2-Oxoglutarate <=> Phenylpyruvate + L-Glutamate (R00694, EC 2.6.1.1). Catalysed by aspartate aminotransferase, cytoplasmic: 127733147; aspartate aminotransferase, mitochondrial: 127700478.
  Links 2-Oxoglutarate + L-Tyrosine and L-Glutamate + 3-(4-Hydroxyphenyl)pyruvate. L-Tyrosine + 2-Oxoglutarate <=> 3-(4-Hydroxyphenyl)pyruvate + L-Glutamate (R00734, EC 2.6.1.1). Catalysed by aspartate aminotransferase, cytoplasmic: 127733147; aspartate aminotransferase, mitochondrial: 127700478.
  2-Oxoglutarate => Succinyl-CoA. 2-Oxoglutarate + CoA + NAD+ <=> Succinyl-CoA + CO2 + NADH + H+ (R08549, EC 1.2.1.105). Catalysed by 2-oxoglutarate dehydrogenase E1 component: 127708568; dihydrolipoyl dehydrogenase: 127702260; 2-oxoglutarate dehydrogenase E2 component (dihydrolipoamide succinyltransferase): 127698607.
  2-Oxoadipate => Glutaryl-CoA. 2-Oxoadipate + CoA + NAD+ <=> Glutaryl-CoA + CO2 + NADH + H+ (R01933, EC 1.2.1.-). Catalysed by dihydrolipoyl dehydrogenase: 127702260; 2-oxoglutarate dehydrogenase E2 component (dihydrolipoamide succinyltransferase): 127698607; 2-oxoadipate dehydrogenase E1 component: 127699108.
  2-Oxoadipate <=> L-2-Aminoadipate. L-2-Aminoadipate + 2-Oxoglutarate <=> 2-Oxoadipate + L-Glutamate (R01939, EC 2.6.1.39). Catalysed by kynurenine/2-aminoadipate aminotransferase: 127699615, 127738265.
  Pyruvate => Acetyl-CoA. Pyruvate + CoA + NAD+ <=> Acetyl-CoA + CO2 + NADH + H+ (R00209, EC 1.2.1.104). Catalysed by pyruvate dehydrogenase E1 component subunit alpha: 127726578; pyruvate dehydrogenase E1 component subunit beta: 127726380; dihydrolipoyl dehydrogenase: 127702260; pyruvate dehydrogenase E2 component (dihydrolipoyllysine-residue acetyltransferase): 127723164.
  3-Methyl-2-oxobutanoic acid => 2-Methylpropanoyl-CoA. 3-Methyl-2-oxobutanoic acid + CoA + NAD+ <=> 2-Methylpropanoyl-CoA + CO2 + NADH + H+ (R01210, EC 1.2.1.25). Catalysed by 2-oxoisovalerate dehydrogenase E1 component subunit alpha: 127698344; 2-oxoisovalerate dehydrogenase E1 component subunit beta: 127726678; dihydrolipoyl dehydrogenase: 127702260; 2-oxoisovalerate dehydrogenase E2 component (dihydrolipoyl transacylase): 127699411.
  2-Oxobutanoate <=> (S)-2-Aminobutanoate. (S)-2-Aminobutanoate + 2-Oxoglutarate <=> 2-Oxobutanoate + L-Glutamate (R10991, EC 2.6.1.42). Catalysed by branched-chain amino acid aminotransferase: 127707003.
  2-Oxobutanoate <=> (S)-2-Aminobutanoate. L-Alanine + 2-Oxobutanoate <=> Pyruvate + (S)-2-Aminobutanoate (R10992, EC 2.6.1.44). Catalysed by alanine-glyoxylate transaminase / (R)-3-amino-2-methylpropionate-pyruvate transaminase: 127702387.
  (S)-3-Methyl-2-oxopentanoic acid => (S)-2-Methylbutanoyl-CoA. (S)-3-Methyl-2-oxopentanoic acid + CoA + NAD+ <=> (S)-2-Methylbutanoyl-CoA + CO2 + NADH + H+ (R03171, EC 1.2.1.25). Catalysed by 2-oxoisovalerate dehydrogenase E1 component subunit alpha: 127698344; 2-oxoisovalerate dehydrogenase E1 component subunit beta: 127726678; dihydrolipoyl dehydrogenase: 127702260; 2-oxoisovalerate dehydrogenase E2 component (dihydrolipoyl transacylase): 127699411.
  Oxaloacetate <=> L-Aspartate. L-Aspartate + 2-Oxoglutarate <=> Oxaloacetate + L-Glutamate (R00355, EC 2.6.1.1). Catalysed by aspartate aminotransferase, cytoplasmic: 127733147; aspartate aminotransferase, mitochondrial: 127700478.
  4-Methyl-2-oxopentanoate <=> L-Leucine. L-Leucine + 2-Oxoglutarate <=> 4-Methyl-2-oxopentanoate + L-Glutamate (R01090, EC 2.6.1.42). Catalysed by branched-chain amino acid aminotransferase: 127707003.
  4-Methyl-2-oxopentanoate => 3-Methylbutanoyl-CoA. 4-Methyl-2-oxopentanoate + CoA + NAD+ <=> 3-Methylbutanoyl-CoA + CO2 + NADH + H+ (R01651, EC 1.2.1.25). Catalysed by 2-oxoisovalerate dehydrogenase E1 component subunit alpha: 127698344; 2-oxoisovalerate dehydrogenase E1 component subunit beta: 127726678; dihydrolipoyl dehydrogenase: 127702260; 2-oxoisovalerate dehydrogenase E2 component (dihydrolipoyl transacylase): 127699411.
  L-Alanine <=> Pyruvate. L-Alanine + Glyoxylate <=> Pyruvate + Glycine (R00369, EC 2.6.1.44). Catalysed by alanine-glyoxylate transaminase / (R)-3-amino-2-methylpropionate-pyruvate transaminase: 127702387; alanine-glyoxylate transaminase / serine-glyoxylate transaminase / serine-pyruvate transaminase: 127720154.
  Links 2-Oxo-5-methylthiopentanoic acid and Homomethionine. 2-Oxo-5-methylthiopentanoic acid + L-Amino acid <=> Homomethionine + 2-Oxo acid (R08622, EC 2.6.1.-). Catalysed by branched-chain amino acid aminotransferase: 127707003.
  Links 2-Oxo-6-methylthiohexanoic acid and Dihomomethionine. 2-Oxo-6-methylthiohexanoic acid + L-Amino acid <=> Dihomomethionine + 2-Oxo acid (R08626, EC 2.6.1.-). Catalysed by branched-chain amino acid aminotransferase: 127707003.

[Modules complete in this genome]
  Lysine degradation, lysine => saccharopine => acetoacetyl-CoA (M00032)
  Citrate cycle, first carbon oxidation, oxaloacetate => 2-oxoglutarate (M00010)
  Pyruvate oxidation, pyruvate => acetyl-CoA (M00307)
